Oxidative phosphorylation - Brucella canis HSK A52141
KEGG pathway bsk00190
Organism: Brucella canis HSK A52141 (Prokaryotes > Bacteria > Alphaproteobacteria > Brucella)
Genes are placed on KEGG's reference pathway by orthology. The organism may not use every step.
Class: Metabolism > Energy metabolism

## Reactions
- Succinate + Quinone => Fumarate + Hydroquinone. Quinone + Succinate <=> Hydroquinone + Fumarate (R02164, EC 1.3.5.1). Catalysed by succinate dehydrogenase flavoprotein subunit: BCA52141_I2162; succinate dehydrogenase iron-sulfur subunit: BCA52141_I2164; succinate dehydrogenase cytochrome b subunit: BCA52141_I2159; succinate dehydrogenase membrane anchor subunit: BCA52141_I2160.
- Ubiquinone + NADH + H+ => Ubiquinol + NAD+. Ubiquinone + NADH + H+ + 4 H+ <=> Ubiquinol + NAD+ + 4 H+ (R11945, EC 7.1.1.2). Catalysed by NADH-quinone oxidoreductase subunit A: BCA52141_I0450; NADH-quinone oxidoreductase subunit B: BCA52141_I0447; NADH-quinone oxidoreductase subunit C: BCA52141_I0446; NADH-quinone oxidoreductase subunit D: BCA52141_I0444; NADH-quinone oxidoreductase subunit E: BCA52141_I0442; NADH-quinone oxidoreductase subunit F: BCA52141_I0440; NADH-quinone oxidoreductase subunit G: BCA52141_I0438; NADH-quinone oxidoreductase subunit H: BCA52141_I0437; NADH-quinone oxidoreductase subunit I: BCA52141_I0434; NADH-quinone oxidoreductase subunit J: BCA52141_I0432; NADH-quinone oxidoreductase subunit K: BCA52141_I0431; NADH-quinone oxidoreductase subunit L: BCA52141_I0429; NADH-quinone oxidoreductase subunit M: BCA52141_I0427; NADH-quinone oxidoreductase subunit N: BCA52141_I0426.

## Other genes on the map
- BCA52141_II0501: NADH dehydrogenase [K03885; EC 1.6.5.9]
- BCA52141_I2713: ubiquinol-cytochrome c reductase, iron-sulfur subunit [K00411; EC 7.1.1.8]
- BCA52141_I2715: Cytochrome b [K00412]
- BCA52141_I2717: cytochrome c1 [K00413]
- BCA52141_I0941: protoheme IX farnesyltransferase [K02257; EC 2.5.1.141]
- BCA52141_I1627: cytochrome o ubiquinol oxidase subunit IV [K02300]
- BCA52141_I0938: cytochrome c oxidase polypeptide iii [K02276; EC 7.1.1.9]
- BCA52141_I0942: cytochrome c oxidase [K02274; EC 7.1.1.9]
- BCA52141_I0944: cytochrome c oxidase subunit II [K02275; EC 7.1.1.9]
- BCA52141_I0939: cytochrome c oxidase assembly protein ctaG [K02258]
- BCA52141_I0471: cytochrome c oxidase assembly protein [K02259; EC 1.17.99.9]
- BCA52141_I1104: cytochrome c oxidase, cbb3-type, subunit I [K00404; EC 7.1.1.9]
- BCA52141_I1105: cytochrome c oxidase, cbb3-type, subunit II [K00405]
- BCA52141_I1106: CBB3-type cytochrome oxidase component [K00407]
- BCA52141_I1108: cytochrome c oxidase [K00406]
- BCA52141_I1628: cytochrome o ubiquinol oxidase, subunit III [K02299]
- BCA52141_I1630: cytochrome o ubiquinol oxidase, subunit I [K02298; EC 7.1.1.3]
- BCA52141_I1634: ubiquinol oxidase, subunit II [K02297; EC 7.1.1.3]
- BCA52141_II0459: cytochrome bd-I oxidase subunit I [K00425; EC 7.1.1.7]
- BCA52141_II0458: cytochrome d ubiquinol oxidase subunit II [K00426; EC 7.1.1.7]
- BCA52141_II0457: cyd operon protein YbgT [K00424; EC 7.1.1.7]
- BCA52141_I1637: cytochrome c class I [K08738]
- BCA52141_II0970: Cytochrome c heme-binding site [K08738]
- BCA52141_I2319: ATP synthase F1, alpha subunit [K02111; EC 7.1.2.2, 7.2.2.1]
- BCA52141_I2323: ATP synthase F1, beta subunit [K02112; EC 7.1.2.2, 7.2.2.1]
- BCA52141_I2321: ATP synthase subunit C [K02115]
- BCA52141_I2318: ATP synthase F1, delta subunit [K02113]
- BCA52141_I2326: ATP synthase F1, epsilon subunit [K02114]
- BCA52141_I1076: ATP synthase F0, A subunit [K02108]
- BCA52141_I1072: F0F1 ATP synthase subunit B [K02109]
- BCA52141_I1074: F0F1 ATP synthase subunit B [K02109]
- BCA52141_I1075: ATP synthase C chain [K02110]
- BCA52141_I2017: Inorganic pyrophosphatase [K01507; EC 3.6.1.1]
- BCA52141_I0534: Polyphosphate kinase [K00937; EC 2.7.4.1]

## Modules complete in this genome
- Cytochrome c oxidase, cbb3-type (M00156)
- Cytochrome bd ubiquinol oxidase (M00153)
- NADH:quinone oxidoreductase, prokaryotes (M00144)
- Succinate dehydrogenase, prokaryotes (M00149)
- Cytochrome bc1 complex respiratory unit (M00151)
- Cytochrome c oxidase, prokaryotes (M00155)
- Cytochrome o ubiquinol oxidase (M00417)
- F-type ATPase, prokaryotes and chloroplasts (M00157)
